Sulfur metabolism in Klebsiella pneumoniae subsp pneumoniae 1084
Subsystem of AGORA2 Klebsiella pneumoniae subsp pneumoniae 1084, a genome-scale metabolic model of Klebsiella pneumoniae subsp pneumoniae 1084, version 2.01. It holds 12 reactions and 26 genes.
Reactions are grouped by the subsystem they have in other AGORA2 strains.

reaction | equation | compartment | EC | gene rule | PMID
S-Alkyl-L-cysteine S-oxide alkyl-sulfenate-lyase | S-Alkyl-L-cysteine S-oxide <=> 2-aminoacrylic acid + Alkyl sulfenate | cytoplasm | - | WP_014906930.1 or A79E_RS03575 or WP_014906922.1 | -
thiol-containing-reductant:hydroperoxide oxidoreductase | 2 Aryl thiol + Hydroperoxide <=> Water + alcohol + Oxidized thiol-containing reductant (R-S-S-R) | cytoplasm | - | WP_002890386.1 or WP_002913805.1 or WP_002906030.1 | -
2-mercaptoethanesulfonate,acetoacetate:NADP+ oxidoreductase | Acetoacetate + Coenzyme M + Nicotinamide adenine dinucleotide phosphate <=> Carbon dioxide + Nicotinamide adenine dinucleotide phosphate - reduced + 2-(2-Oxopropylthio)ethanesulfonate | cytoplasm | - | WP_002898019.1 | -
S-Methyl-3-phospho-1-thio-D-glycerate phosphohydrolase | Water + S-Methyl-3-phospho-1-thio-D-glycerate <=> proton + S-Methyl-1-thio-D-glycerate + hydrogenphosphate | cytoplasm | - | A79E_RS01845 or WP_004188345.1 | -
Sulfate adenyltransferase | ATP + GTP + Water + sulfate => 5-adenylyl sulfate(2-) + GDP + hydrogenphosphate + Diphosphate | cytoplasm | 2.7.7.4 | A79E_RS05070 and (A79E_RS05065 or WP_002915160.1) | -
Taurine dioxygenase | 2-Oxoglutarate + O2 + Taurine => Aminoacetaldehyde + Carbon dioxide + proton + Sulfite + Succinate | cytoplasm | 1.14.11.17 | A79E_RS20390 | -
sulfite reductase (NADPH2) | 3 Water + Hydrogen sulfide + 3 Nicotinamide adenine dinucleotide phosphate <=> 5 proton + 3 Nicotinamide adenine dinucleotide phosphate - reduced + Sulfite | cytoplasm | 1.8.2.2 | A79E_RS05040 and A79E_RS05045 | -
Thiosulfate Sulfurtransferase | hydrogen cyanide + thiosulfate(2-) <=> proton + Sulfite + thiocyanate | cytoplasm | 2.8.1.1 | A79E_RS01670 | -
Thiosulfate thiol sulfurtransferase | 2 Reduced glutathione + thiosulfate(2-) <=> Oxidized glutathione + Hydrogen sulfide + Sulfite | cytoplasm | - | WP_002908867.1 | -
FMN-dependent monooxygenase taurine | Reduced FMN + O2 + Taurine => Aminoacetaldehyde + FMN + Water + proton + Sulfite | cytoplasm | - | A79E_RS04880 or WP_014907889.1 or WP_002915347.1 or WP_004891250.1 or A79E_RS16825 or A79E_RS10950 | -
AMP,sulfite:thioredoxin-disulfide oxidoreductase(adenosine-5-phosphosulfate-forming) | Water + Phosphoadenosine phosphosulfate + Reduced thioredoxin => AMP + 2 proton + hydrogenphosphate + Sulfite + Oxidized thioredoxin | cytoplasm | 1.8.4.10 | A79E_RS05050 and unknown gene | -
Thioredoxin reductase (EC 1.8.1.9) | proton + Nicotinamide adenine dinucleotide phosphate - reduced + Oxidized thioredoxin <=> Nicotinamide adenine dinucleotide phosphate + Reduced thioredoxin | cytoplasm | 1.8.1.9 | A79E_RS17075 or WP_014907278.1 | -